beta-Alanine metabolism in Neorhizobium galegae bv. orientalis str. HAMBI 540
Subsystem of KBase model GCF_000731315.1, a genome-scale metabolic model of Neorhizobium galegae bv. orientalis str. HAMBI 540. It holds 5 reactions and 26 genes.
The model file names no subsystems; reactions are grouped by the subsystem or pathway that their identifiers have in BiGG, VMH, KEGG or MetaCyc, so a group may be only a fragment of its pathway.

1. 3-Oxopropanoate:NAD+ oxidoreductase (decarboxylating, CoA-acetylating), EC 1.2.1.18, 1.2.1.27
   NAD + CoA + 3-Oxopropanoate <-> NADH + CO2 + Acetyl-CoA  (cytosol)
   Genes: RG540_RS01280

2. L-Alanine:3-oxopropanoate aminotransferase, EC 2.6.1.18
   L-Alanine + 3-Oxopropanoate <-> Pyruvate + beta-Alanine  (cytosol)
   Genes: RG540_RS25460 and RG540_RS12815 and RG540_RS18915 and RG540_RS04585

3. 3-aminopropanal:NAD+ oxidoreductase, EC 1.2.1.-, 1.2.1.19, 1.2.1.3
   NADH + 2 H+ + beta-Alanine <-> H2O + NAD + 3-Aminopropanal  (cytosol)
   Genes: adh and RG540_RS14135 and RG540_RS13320 and RG540_RS28765 and RG540_RS00445 and RG540_RS10975 and RG540_RS11185 and RG540_RS09570 and RG540_RS26695 and RG540_RS23415

4. (R)-Pantoate:beta-alanine ligase (AMP-forming), EC 6.3.2.1
   ATP + beta-Alanine + Pantoate -> PPi + AMP + 2 H+ + PAN  (cytosol)
   Genes: panC

5. 3-Hydroxypropionyl-CoA hydro-lyase, EC 4.2.1.116, 4.2.1.17
   3-Hydroxypropanoyl-CoA <-> H2O + Acrylyl-CoA  (cytosol)
   Genes: RG540_RS23465 and RG540_RS26345 and RG540_RS16755 and RG540_RS02485 and RG540_RS11890 and RG540_RS20655 and RG540_RS19295 and RG540_RS22455 and RG540_RS19275 and RG540_RS22895